Cyanoamino acid metabolism in Bacteroides cellulosilyticus CL02T12C19
Subsystem of AGORA2 Bacteroides cellulosilyticus CL02T12C19, a genome-scale metabolic model of Bacteroides cellulosilyticus CL02T12C19, version 2.01. It holds 3 reactions and 8 genes.

1. 3-cyano-L-alanine carboxy-lyase (3-aminopropiononitrile-forming)
   L-3-Cyanoalanine + 2 H+ ⇌ 3-Aminopropiononitrile + CO2  (cytosol)
   Genes: aspD [WP_007214508.1]

2. Cyanoglycoside glucohydrolase
   Cyanoglucoside + H2O ⇌ Cyanohydrin + D-glucose  (cytosol)
   Genes: HMPREF1062_RS25790 or HMPREF1062_RS26295 or INE78_RS03370 [WP_007219192.1] or WP_007219266.1 or HMPREF1062_RS16510 or HMPREF1062_RS26290

3. (Z)-phenylacetaldehyde-oxime hydro-lyase
   (Z)-Phenylacetaldehyde oxime ⇌ Benzyl cyanide + H2O  (cytosol)
   Genes: HMPREF1062_RS01065